One subsystem of AGORA2 Escherichia coli M605, a genome-scale metabolic model of Escherichia coli M605, version 2.01: 21 reactions and 22 genes.

- Acetyl-CoA + Butanoyl-CoA <-> 3-Oxohexanoyl-CoA + CoA in the cytosol. acetyl-CoA C-acyltransferase (butanoyl-CoA) (r) (EC 2.3.1.16), encoded by (WP_000438747.1 or ECIG_RS12400 or ECIG_RS12965 or ECIG_RS04455 or WP_000531975.1) or (ECIG_RS12400 or ECIG_RS12965 or ECIG_RS04455 or WP_000786535.1 or WP_000656017.1 or ECIG_RS09580).
- Acetyl-CoA + Hexanoyl-CoA (n-C6:0CoA) <-> 3-Oxooctanoyl-CoA + CoA in the cytosol. acetyl-CoA C-acyltransferase (hexanoyl-CoA) (r) (EC 2.3.1.16), encoded by ECIG_RS12965 or ECIG_RS04455 or WP_000438747.1 or ECIG_RS12400 or WP_000531975.1.
- Acetyl-CoA + Octanoyl-CoA (n-C8:0CoA) <-> 3-Oxodecanoyl-CoA + CoA in the cytosol. acetyl-CoA C-acyltransferase (octanoyl-CoA) (r) (EC 2.3.1.16), encoded by WP_000438747.1 or ECIG_RS12400 or ECIG_RS12965 or ECIG_RS04455 or WP_000531975.1.
- Acetyl-CoA + Decanoyl-CoA (n-C10:0CoA) <-> 3-Oxododecanoyl-CoA + CoA in the cytosol. acetyl-CoA C-acyltransferase (decanoyl-CoA) (r) (EC 2.3.1.16), encoded by WP_000531975.1 or ECIG_RS04455 or ECIG_RS12965 or ECIG_RS12400 or WP_000438747.1.
- Acetyl-CoA + Dodecanoyl-CoA (n-C12:0CoA) <-> 3-Oxotetradecanoyl-CoA + CoA in the cytosol. acetyl-CoA C-acyltransferase (dodecanoyl-CoA) (r) (EC 2.3.1.16), encoded by ECIG_RS12400 or WP_000438747.1 or ECIG_RS04455 or ECIG_RS12965 or WP_000531975.1.
- Acetyl-CoA + Tetradecanoyl-CoA (n-C14:0CoA) <-> 3-oxopalmitoyl-CoA(4-) + CoA in the cytosol. acetyl-CoA C-acyltransferase (tetradecanoyl-CoA) (r) (EC 2.3.1.16), encoded by WP_000531975.1 or ECIG_RS12400 or WP_000438747.1 or ECIG_RS04455 or ECIG_RS12965.
- H2O + O-Acylcarnitine <-> R total + L-Carnitine + H+ in the cytosol. O-Acylcarnitine acylhydrolase, encoded by WP_000815442.1 or ECIG_RS21520.
- L-Carnitine + crotonobetainyl-CoA <-> L-Carnitinyl-CoA + crotonobetaine in the cytosol. crotonobetainyl-CoA: carnitine CoA transferase (EC 2.8.3.21), encoded by ECIG_RS25060.
- gamma-butyrobetainyl-CoA + NAD+ <-> crotonobetainyl-CoA + H+ + NADH in the cytosol. Butyrobetainyl-CoA conversion to crotonobetainyl-CoA, no gene assigned.
- cis,cis-11,14-eicosadienoyl-CoA + H2O -> CoA + Cis,Cis-11,14-Eicosadienoic Acid + H+ in the cytosol. Acylcoa Hydrolase, Cis, Cis-11, 14-Eicosadienoyl Coenzyme A, encoded by WP_000425448.1 or ECIG_RS23310 or ECIG_RS13300.
- (13Z,16Z)-Docosadi-13,16-enoyl-CoA + H2O <-> CoA + 13,16-Docosadienoic acid + 2 H+ in the cytosol. (13Z,16Z)-Docosadi-13,16-enoyl-CoA hydrolase, encoded by ECIG_RS23310 or WP_000425448.1 or ECIG_RS13300.
- H2O + Octanoyl-ACP (n-C8:0ACP) -> acyl carrier protein + H+ + octanoate (n-C8:0) in the cytosol. fatty-acyl-ACP hydrolase (EC 3.1.2.21), encoded by ECIG_RS13300 or ECIG_RS23310 or WP_000425448.1.
- acyl carrier protein + Acetyl-CoA <-> Acetyl-ACP + CoA in the cytosol. Acetyl Coenzyme A Acp Transacylase (EC 2.3.1.38), encoded by ECIG_RS19565 and ECIG_RS19545.
- Decanoyl-ACP (n-C10:0ACP) + H2O <-> acyl carrier protein + caprate + H+ in the cytosol. fatty-acyl-ACP hydrolase, encoded by ECIG_RS13300 or WP_000425448.1 or ECIG_RS23310.
- acyl carrier protein + Malonyl-CoA <-> CoA + Malonyl-[acyl-carrier protein] in the cytosol. Malonyl Coenzyme A-Acp Transacylase (EC 2.3.1.85), encoded by ECIG_RS19560.
- (S)-3-Hydroxyacyl-CoA + NAD+ <-> 3-Oxoacyl-CoA + H+ + NADH in the cytosol. (3S)-3-Hydroxyacyl-CoA:NAD+ oxidoreductase, encoded by ECIG_RS04450.
- clupanodonyl CoA + H2O -> clupanodonic acid + CoA + H+ in the cytosol. Palmitoyl Coenzyme A Hydrolase (EC 3.1.2.2), encoded by WP_000425448.1 or ECIG_RS23310 or ECIG_RS13300.
- 11Z,14Z,17Z-Eicosatrienoyl Coenzyme A + H2O -> 11,14,17-Eicosatrienoic acid + CoA + H+ in the cytosol. Palmitoyl Coenzyme A Hydrolase (EC 3.1.2.2), encoded by WP_000425448.1 or ECIG_RS23310 or ECIG_RS13300.
- adrenyl coenzyme A + H2O -> adrenic acid + CoA + H+ in the cytosol. Palmitoyl Coenzyme A Hydrolase (EC 3.1.2.2), encoded by ECIG_RS13300 or ECIG_RS23310 or WP_000425448.1.
- O2 + Palmitoyl-CoA (n-C16:0CoA) + All-trans-Retinol -> Retinyl Palmitate + CoA + H2O in the cytosol. Palmitoyl-CoA:retinol O-acyltransferase, encoded by WP_000086709.1 or WP_000584522.1 or ECIG_RS12615.
- H2O + leukotriene C4(2-) <-> L-glutamate + Leukotriene D4 in the cytosol. (5-Glutamyl)-Peptide:Amino-Acid 5-Glutamyltransferase Arachidonic Acid Metabolism (EC 3.4.19.14), encoded by WP_000513804.1.

Genes: WP_000438747.1, ECIG_RS12400, ECIG_RS12965, ECIG_RS04455, WP_000531975.1, WP_000786535.1, WP_000656017.1, ECIG_RS09580, WP_000815442.1, ECIG_RS21520, ECIG_RS19565, ECIG_RS19545, WP_000425448.1, ECIG_RS23310, ECIG_RS13300, ECIG_RS25060, ECIG_RS04450, ECIG_RS19560, WP_000086709.1, WP_000584522.1, ECIG_RS12615, WP_000513804.1

Subsystem: Fatty acid oxidation